One subsystem of RAW264_7 copy (mabouelkheirdepauw/testxml), a genome-scale metabolic model of Mus musculus: 6 reactions and 2 genes.

reaction | equation | compartment | EC | gene rule | PMID
Gluconolactonase, endoplasmic reticulum | L-Gulonate + H+ <-> L-Gulono-1;4-lactone + H2O | endoplasmic_reticulum | 3.1.1.17, 3.1.1.25 | - | -
Glucuronolactone reductase | L-Gulono-1;4-lactone + NADP+ <-> D-glucurono-6;3-lactone + H+ + NADPH | cytoplasm | 1.1.1.20 | - | -
Uronolactonase, endoplasmic reticulum | D-Glucuronate + H+ <-> D-glucurono-6;3-lactone + H2O | endoplasmic_reticulum | 3.1.1.19 | - | -
Ascorbic acid oxidase | L-Ascorbate + 2 H+ + 2 Superoxide anion -> Dehydroascorbate + 2 Hydrogen peroxide | cytoplasm | - | - | -
Dehydroascorbate reductase | Dehydroascorbate + H+ + NADPH -> L-Ascorbate + NADP+ | cytoplasm | - | (Glrx) or (Glrx2) or (Glrx2) | -
Glutathione dehydrogenase (dehydroascorbate reductase) | Dehydroascorbate + 2 Reduced glutathione -> L-Ascorbate + Oxidized glutathione | cytoplasm | 1.8.5.1 | - | -

Genes: Glrx, Glrx2

Subsystem: Ascorbate and Aldarate Metabolism